Cardiolipin Biosynthesis CL(13:0/13:0/14:0/i-19:0) (SMP0303082, PW308725)

Organism: Mus musculus
Category: Metabolite Pathway / Metabolic
Propagated by homology from PW226765

Description
Cardiolipin (CL) is an important component of the inner mitochondrial membrane where it constitutes about 20% of the total lipid composition. It is essential for the optimal function of numerous enzymes that are involved in mitochondrial energy metabolism (Wikipedia). Cardiolipin biosynthesis occurs mainly in the mitochondria, but there also exists an alternative synthesis route for CDP-diacylglycerol that takes place in the endoplasmic reticulum. This second route may supplement this pathway. All membrane-localized enzymes are coloured dark green in the image. First, dihydroxyacetone phosphate (or glycerone phosphate) from glycolysis is used by the cytosolic enzyme glycerol-3-phosphate dehydrogenase [NAD(+)] to synthesize sn-glycerol 3-phosphate. Second, the mitochondrial outer membrane enzyme glycerol-3-phosphate acyltransferase esterifies an acyl-group to the sn-1 position of sn-glycerol 3-phosphate to form 1-acyl-sn-glycerol 3-phosphate (lysophosphatidic acid or LPA). Third, the enzyme 1-acyl-sn-glycerol-3-phosphate acyltransferase converts LPA into phosphatidic acid (PA or 1,2-diacyl-sn-glycerol 3-phosphate) by esterifying an acyl-group to the sn-2 position of the glycerol backbone. PA is then transferred to the inner mitochondrial membrane to continue cardiolipin synthesis. Fourth, magnesium-dependent phosphatidate cytidylyltransferase catalyzes the conversion of PA into CDP-diacylglycerol. Fifth, CDP-diacylglycerol--glycerol-3-phosphate 3-phosphatidyltransferase synthesizes phosphatidylglycerophosphate (PGP). Sixth, phosphatidylglycerophosphatase and protein-tyrosine phosphatase dephosphorylates PGP to form phosphatidylglycerol (PG). Last, cardiolipin synthase catalyzes the synthesis of cardiolipin by transferring a phosphatidyl group from a second CDP-diacylglycerol to PG. It requires a divalent metal cation cofactor.

Reactions among these elements
1. Dihydroxyacetone phosphate + NADH => Glycerol 3-phosphate + NAD; catalysed by Glycerol-3-phosphate dehydrogenase [NAD(+)], cytoplasmic (Gpd1)

Proteins
Glycerol-3-phosphate dehydrogenase [NAD(+)], cytoplasmic (Gpd1, P13707); Glycerol-3-phosphate dehydrogenase [NAD(+)], cytoplasmic (Gpd1, Q5DTS5); 1-Acyl-sn-glycerol-3-phosphate acyltransferase epsilon (Agpat5, Q9D1E8); 1-acyl-sn-glycerol-3-phosphate acyltransferase epsilon (Agpat5, Q8CGN6); Phosphatidate cytidylyltransferase 2 (Cds2, Q99L43); Phosphatidate cytidylyltransferase 2 (Cds2, Q6NSU1); CDP-diacylglycerol--glycerol-3-phosphate 3-phosphatidyltransferase, mitochondrial (Pgs1, Q8BHF7); CDP-diacylglycerol--glycerol-3-phosphate 3-phosphatidyltransferase, mitochondrial (Pgs1, Q8R4R7); Phosphatidylglycerophosphatase and protein-tyrosine phosphatase 1 (Ptpmt1, Q66GT5); Phosphatidylglycerophosphatase and protein-tyrosine phosphatase 1 (Ptpmt1, Q9D622); Glycerol-3-phosphate acyltransferase; Cardiolipin synthase

Genes in the diagram
Gpam, Crls1

Metabolites
Coenzyme A; Cytidine monophosphate; Cytidine triphosphate; Dihydroxyacetone phosphate; Glycerol 3-phosphate; Hydrogen Ion; NAD; NADH; PG(16:0/16:0); Phosphate; Pyrophosphate; Tridecanoyl-CoA; Water

References
PMID 3027100, PMID 3755721, PMID 3015943, PMID 1721057, PMID 16682971, PMID 16141072